Path2Models BMID000000142289: Pantothenate and CoA biosynthesis
Organism: Mycoplasma leachii (strain 99/014/6)
4 reactions and 3 genes.
The model assigns no subsystems; reactions are grouped by the KEGG pathway of their KEGG reaction, so a group may be only a fragment of its pathway. Arrows are two-way because the pipeline did not curate directions.

- H(+) + CoA + ADP <=> ATP + 3'-dephospho-CoA(2-) in the intracellular. ATP:dephospho-CoA 3'-phosphotransferase (EC 2.7.1.24), encoded by MLEA_000630.
- H(+) + ATP + D-pantetheine 4'-phosphate <=> diphosphate(3-) + 3'-dephospho-CoA(2-) in the intracellular. ATP:pantetheine-4'-phosphate adenylyltransferase (EC 2.7.7.3), encoded by MLEA_004850.
- H2O + 3'-dephospho-CoA(2-) <=> 2 H(+) + AMP + D-pantetheine 4'-phosphate in the intracellular. Dephospho-CoA nucleotidohydrolase (EC 3.6.1.9), encoded by MLEA_004850.
- CoA + apo-[acyl-carrier protein] <=> adenosine 3',5'-bisphosphate + holo-[acyl-carrier protein] in the intracellular. CoA:apo-[acyl-carrier-protein] pantetheinephosphotransferase (EC 2.7.8.-, 2.7.8.7), encoded by MLEA_002140.